A KEGG organism pathway
Organism: Wolbachia endosymbiont strain TRS of Brugia malayi (Prokaryotes > Bacteria > Alphaproteobacteria > Wolbachia)
Projected from a reference pathway through KEGG orthologs, so not all of it need apply to this organism.

Reaction sequence 1 (genes listed for only part of it):
Step 1: Acetyl-CoA => Pyruvate. Reaction R01196 or R10866. No gene is listed for this step.
Step 2: Pyruvate => Phosphoenolpyruvate. ATP + Pyruvate + Orthophosphate <=> AMP + Phosphoenolpyruvate + Diphosphate (R00206, EC 2.7.9.1). Catalysed by pyruvate, orthophosphate dikinase: Wbm0209.
Step 3: Phosphoenolpyruvate => Oxaloacetate. Reaction R00345. No gene is listed for this step.
Step 4: Oxaloacetate => (S)-Malate. (S)-Malate + NAD+ <=> Oxaloacetate + NADH + H+ (R00342, EC 1.1.1.37). Catalysed by malate dehydrogenase: Wbm0244.
Step 5: (S)-Malate <=> Fumarate. (S)-Malate <=> Fumarate + H2O (R01082, EC 4.2.1.2). Catalysed by fumarate hydratase, class II: Wbm0504.
Step 6: Fumarate <=> Succinate. Quinone + Succinate <=> Hydroquinone + Fumarate (R02164, EC 1.3.5.1). Catalysed by succinate dehydrogenase flavoprotein subunit: Wbm0448; succinate dehydrogenase iron-sulfur subunit: Wbm0600; succinate dehydrogenase cytochrome b subunit: Wbm0486; succinate dehydrogenase membrane anchor subunit: Wbm0485.
Step 7: Succinate => Succinyl-CoA. ATP + Succinate + CoA <=> ADP + Orthophosphate + Succinyl-CoA (R00405, EC 6.2.1.5). Catalysed by succinyl-CoA synthetase alpha subunit: Wbm0519; succinyl-CoA synthetase beta subunit: Wbm0520.
Step 8: Succinyl-CoA => 2-Oxoglutarate. Reaction R01197. No gene is listed for this step.
Step 9: 2-Oxoglutarate => Isocitrate. Isocitrate + NADP+ <=> 2-Oxoglutarate + CO2 + NADPH + H+ (R00267, EC 1.1.1.42). Catalysed by isocitrate dehydrogenase: Wbm0367.
Step 10: Isocitrate => cis-Aconitate. Isocitrate <=> cis-Aconitate + H2O (R01900, EC 4.2.1.3). Catalysed by aconitate hydratase A / 2-methylisocitrate dehydratase: Wbm0540.
Step 11: cis-Aconitate => Citrate. Citrate <=> cis-Aconitate + H2O (R01325, EC 4.2.1.3). Catalysed by aconitate hydratase A / 2-methylisocitrate dehydratase: Wbm0540.
Step 12: Citrate => (3S)-Citryl-CoA. Reaction R01322. No gene is listed for this step.
Step 13: (3S)-Citryl-CoA => Oxaloacetate + Acetyl-CoA. Reaction R00354. No gene is listed for this step.

Further reactions:
  10-Formyltetrahydrofolate => 5,10-Methenyltetrahydrofolate. 5,10-Methenyltetrahydrofolate + H2O <=> 10-Formyltetrahydrofolate + H+ (R01655, EC 3.5.4.9). Catalysed by methylenetetrahydrofolate dehydrogenase (NADP+) / methenyltetrahydrofolate cyclohydrolase: Wbm0073.
  5,10-Methenyltetrahydrofolate => 5,10-Methylenetetrahydrofolate. 5,10-Methylenetetrahydrofolate + NADP+ <=> 5,10-Methenyltetrahydrofolate + NADPH (R01220, EC 1.5.1.5). Catalysed by methylenetetrahydrofolate dehydrogenase (NADP+) / methenyltetrahydrofolate cyclohydrolase: Wbm0073.

The pathway described above: Carbon fixation pathways in prokaryotes - Wolbachia endosymbiont strain TRS of Brugia malayi
KEGG pathway wbm00720
Class: Metabolism > Energy metabolism

Carbon fixation is an important pathway for autotrophs living in various environments. Plants and cyanobacteria fix CO2 as organic compounds using solar energy mainly by the reductive pentose phosphate cycle (also called Calvin cycle, Calvin-Benson cycle, or Calvin-Benson-Bassham cycle). There are, at least, five additional carbon fixation pathways known to exist in autotrophic bacteria and archaea, which differ in reducing compounds, energy source, and oxygen sensitivity of enzymes. (i) The reductive citric acid cycle (Arnon-Buchanan cycle) is found in microaerophiles and anaerobes, such as green sulfur bacteria. In one complete turn of this cycle, four molecules of CO2 are fixed by the enzymes that are sensitive to oxygen, resulting in the production of one molecule of oxaloacetate, which is itself an intermediate of the cycle. (ii) The reductive acetyl-CoA pathway (Wood-Ljungdahl pathway) is found in strictly anaerobic bacteria and archaea (Proteobacteria, Planctomycetes, Spirochaetes, and Euryarchaeota), some of which are methane-forming. A bifunctional enzyme, carbon monoxide dehydrogenase/acetyl-CoA synthase, catalyzes the reactions from CO2 to CO and from CO2 to a methyl group, and then to generate acetyl-CoA. (iii) The 3-hydroxypropionate bicycle is found in some green non-sulphur bacteria of the family Chloroflexaceae. In one complete turn of this bicycle, three molecules of bicarbonate are converted into one molecule of pyruvate. In addition, this bicycle provides the secondary benefit of useful intermediates for biosynthesis: acetyl-CoA, glyoxylate, and succinyl-CoA. (iv) The hydroxypropionate-hydroxybutyrate cycle is found in aerobic Crenarchaeota, Acidianus, Metallosphaera, and Sulfolobales. Some of the intermediates and the carboxylation reactions are the same as in the 3-hydroxypropionate bicycle. One complete turn of this cycle generates two molecules of acetyl-CoA, one of which is reutilized in the the cycle and the other is removed for cell material biosynthesis. (v) The dicarboxylate-hydroxybutyrate cycle was named after its intermediates: succinate (a kind of dicarboxylate) and hydroxybutyrate. This cycle has been found only in Ignicoccus hospitals, a strictly anaerobic hyperthermophilic archaea. Recent genome study suggests that this cycle may exist in Desulfurococcales (to which Ignicoccus belongs) and Thermoproteales (a taxon close to the origin of archaea). The first half of the cycle, from acetyl-CoA to succinate-CoA, corresponds to the reductive citric acid cycle and the latter half of the cycle, from succinate-CoA to two molecules of acetyl-CoA, corresponds to the hydroxypropionate-hydroxybutyrate cycle.
